One subsystem of Gut microbiome atlas model msp_1188, a genome-scale metabolic model of Ruminococcaceae bacterium CIM:MAG 577 (metagenomic species pangenome msp_1188): 11 reactions.
The model file names no subsystems; reactions are grouped by the subsystem or pathway that their identifiers have in BiGG, VMH, KEGG or MetaCyc, so a group may be only a fragment of its pathway.

reaction | equation | compartment | EC | gene rule | PMID
beta-D-Glucoside glucohydrolase | H2O + CELB -> 2 beta-D-Glucose | cytosol | 3.2.1.21 | - | -
1,4-beta-D-Glucan glucohydrolase | H2O + CELB -> 2 D-Glucose | cytosol | 3.2.1.74, 3.2.1.21 | - | -
Amylomaltase (maltotriose) | Maltose + Amylotriose <-> D-Glucose + Maltotetraose | cytosol | 2.4.1.25 | - | -
Amylomaltase (maltotetraose) | Maltose + Maltotetraose <-> D-Glucose + Maltopentaose | cytosol | 2.4.1.25 | - | -
Amylomaltase (maltopentaose) | Maltose + Maltopentaose <-> D-Glucose + Maltohexaose | cytosol | 2.4.1.25 | - | -
1,4-alpha-D-Glucan:orthophosphate alpha-D-glucosyltransferase | Phosphate + H+ + Starch <-> Glucose-1-phosphate + Amylose | cytosol | 2.4.1.1 | - | -
ATP:alpha-D-glucose-1-phosphate adenyltransferase | ATP + Glucose-1-phosphate <-> PPi + ADPglucose | cytosol | 2.7.7.27 | - | -
Cyclomaltodextrin dextrin-hydrolase (decyclizing) | H2O + Cyclomaltodextrin -> Maltodextrin | cytosol | 3.2.1.54 | - | -
D-Glucoside glucohydrolase | H2O + D-Glucoside -> D-Glucose + ROH | cytosol | 3.2.1.21 | - | -
1,4-alpha-D-Glucan maltohydrolase | Starch -> 4 D-Glucose + Maltose | cytosol | 3.2.1.2 | - | -
alpha-D-Glucoside glucohydrolase | H2O + Maltose -> 2 D-Glucose | cytosol | 3.2.1.20 | - | -

Subsystem: Starch and sucrose metabolism